Chlorocyclohexane and chlorobenzene degradation in an organism or community that the file does not name
Subsystem of Automatically generated from KEGG database (eljungqvist/eciGEL), a genome-scale metabolic model of an organism or community that the file does not name. It holds 4 reactions and 2 genes.

1. 2,5-dichloro-2,5-cyclohexadiene-1,4-diol:NAD+ oxidoreductase, EC 1.3.1.-
   NAD+ + 2,5-Dichloro-2,5-cyclohexadiene-1,4-diol + 1.27976 prot_AKU25230.1 → NADH + H+ + 2,5-Dichlorohydroquinone  (cytosol)
   Genes: IB49_00335
   Note: Included by getKEGGModelForOrganism (using HMMs)

2. 2,5-dichloro-2,5-cyclohexadiene-1,4-diol:NAD+ oxidoreductase (reversible), EC 1.3.1.-
   NADH + H+ + 2,5-Dichlorohydroquinone + 0.812278 prot_AKU25230.1 → NAD+ + 2,5-Dichloro-2,5-cyclohexadiene-1,4-diol  (cytosol)
   Genes: IB49_00335
   Note: Included by getKEGGModelForOrganism (using HMMs)

3. rxn03691, EC 5.5.1.1
   2 H+ + 3-Chloro-cis,cis-muconate + 0.217058 prot_AKU26709.1 → CO2 + Hydrochloric acid + Protoanemonin  (cytosol)
   Genes: IB49_09890
   Note: Included by getKEGGModelForOrganism (using HMMs)

4. (reversible), EC 5.5.1.1
   CO2 + Hydrochloric acid + Protoanemonin + 1.22705 prot_AKU26709.1 → 2 H+ + 3-Chloro-cis,cis-muconate  (cytosol)
   Genes: IB49_09890
   Note: Included by getKEGGModelForOrganism (using HMMs)

Genes: IB49_00335, IB49_09890